Cardiolipin Biosynthesis CL(a-13:0/i-14:0/18:0/23:0) (PW591353)

Organism: Bos taurus
Category: Metabolic
Propagated by homology from PW397030

Description
Cardiolipin (CL) is an important component of the inner mitochondrial membrane where it constitutes about 20% of the total lipid composition. It is essential for the optimal function of numerous enzymes that are involved in mitochondrial energy metabolism (Wikipedia). Cardiolipin biosynthesis occurs mainly in the mitochondria, but there also exists an alternative synthesis route for CDP-diacylglycerol that takes place in the endoplasmic reticulum. This second route may supplement this pathway. All membrane-localized enzymes are coloured dark green in the image. First, dihydroxyacetone phosphate (or glycerone phosphate) from glycolysis is used by the cytosolic enzyme glycerol-3-phosphate dehydrogenase [NAD(+)] to synthesize sn-glycerol 3-phosphate. Second, the mitochondrial outer membrane enzyme glycerol-3-phosphate acyltransferase esterifies an acyl-group to the sn-1 position of sn-glycerol 3-phosphate to form 1-acyl-sn-glycerol 3-phosphate (lysophosphatidic acid or LPA). Third, the enzyme 1-acyl-sn-glycerol-3-phosphate acyltransferase converts LPA into phosphatidic acid (PA or 1,2-diacyl-sn-glycerol 3-phosphate) by esterifying an acyl-group to the sn-2 position of the glycerol backbone. PA is then transferred to the inner mitochondrial membrane to continue cardiolipin synthesis. Fourth, magnesium-dependent phosphatidate cytidylyltransferase catalyzes the conversion of PA into CDP-diacylglycerol. Fifth, CDP-diacylglycerol--glycerol-3-phosphate 3-phosphatidyltransferase synthesizes phosphatidylglycerophosphate (PGP). Sixth, phosphatidylglycerophosphatase and protein-tyrosine phosphatase dephosphorylates PGP to form phosphatidylglycerol (PG). Last, cardiolipin synthase catalyzes the synthesis of cardiolipin by transferring a phosphatidyl group from a second CDP-diacylglycerol to PG. It requires a divalent metal cation cofactor.

Reactions among these elements
1. Dihydroxyacetone phosphate + NADH => Glycerol 3-phosphate + NAD; enzyme: Glycerol-3-phosphate dehydrogenase [NAD(+)], cytoplasmic (GPD1)
2. Anteisotridecanoyl-CoA + Glycerol 3-phosphate => Coenzyme A + LysoPA(a-13:0/0:0); enzyme: Glycerol-3-phosphate acyltransferase
3. LysoPA(a-13:0/0:0) + Isotetradecanoyl-CoA => PA(a-13:0/i-14:0) + Coenzyme A; enzyme: 1-Acyl-sn-glycerol-3-phosphate acyltransferase epsilon
4. Cytidine triphosphate + PA(a-13:0/i-14:0) => Pyrophosphate + CDP-DG(a-13:0/i-14:0); enzyme: Phosphatidate cytidylyltransferase 2
5. CDP-DG(a-13:0/i-14:0) + Glycerol 3-phosphate => PGP(a-13:0/i-14:0) + Cytidine monophosphate; enzyme: CDP-diacylglycerol--glycerol-3-phosphate 3-phosphatidyltransferase, mitochondrial

Proteins
Glycerol-3-phosphate dehydrogenase [NAD(+)], cytoplasmic (GPD1, Q5EA88); Glycerol-3-phosphate dehydrogenase [NAD(+)], cytoplasmic (GPD1, Q2HJE6); Phosphatidate cytidylyltransferase 2 (CDS2, A0JNC1); CDP-diacylglycerol--glycerol-3-phosphate 3-phosphatidyltransferase, mitochondrial (PGS1, Q2KJ28); Glycerol-3-phosphate acyltransferase; 1-Acyl-sn-glycerol-3-phosphate acyltransferase epsilon; Phosphatidylglycerophosphatase and protein-tyrosine phosphatase 1; Cardiolipin synthase

Genes in the diagram
GPAM, AGPAT4, PTPMT1, CRLS1

Metabolites
Anteisotridecanoyl-CoA; CDP-DG(a-13:0/i-14:0); Coenzyme A; Cytidine monophosphate; Cytidine triphosphate; Dihydroxyacetone phosphate; Glycerol 3-phosphate; Hydrogen Ion; Isotetradecanoyl-CoA; LysoPA(a-13:0/0:0); NAD; NADH; PA(a-13:0/i-14:0); PG(16:0/16:0); PGP(a-13:0/i-14:0); Phosphate; Pyrophosphate; Water